One subsystem of AGORA2 Staphylococcus aureus subsp aureus GR1, a genome-scale metabolic model of Staphylococcus aureus subsp aureus GR1, version 2.01: 74 reactions and 32 genes.

- N-Acetyl-beta-D-mannosaminyl-1,4-N-acetyl-D- glucosaminyldiphosphoundecaprenol + 45 CDPglycerol ⇌ 45 CMP + 45 H+ + Prenol-45n teichoic acid in the cytosol. CDP-glycerol polyglycerophosphate glycerophosphotransferase, encoded by OOK_RS0100920 and unknown gene.
- 45 D-alanine + 45 ATP + Prenol-45n teichoic acid → 45 AMP + 45 H2O + 45 Diphosphate + Prenol-45n teichoic acid-alanine substituted in the cytosol. D-alanine-polyphosphoribitol ligase, encoded by OOK_RS0105930 and OOK_RS0105920 and OOK_RS0105925 and OOK_RS0105915.
- Peptidoglycan polymer (n-1 subunits) + Prenol-45n teichoic acid-alanine substituted ⇌ glycerol teichoic acid (n=45), linked, D-ala substituted + Undecaprenyl phosphate in the cytosol. Teichoic acid D-alanine substituted export, encoded by (OOK_RS0100915 or OOK_RS0107505) and (OOK_RS0107500 or OOK_RS0100910).
- UDP-N-acetyl-alpha-D-glucosamine(2-) + Undecaprenyl phosphate → UMP + Undecaprenyl diphospho N-acetyl-glucosamine in the cytosol. UDP-N-acetylglucosamine:undecaprenylphosphate N-acetylglucosamine -1-phosphate transferase (EC 2.7.8.33), encoded by OOK_RS0101500.
- H2O + 30 UDP-N-acetyl-D-galactosamine(2-) + 30 UDPglucose ⇌ minor teichoic acid (acetylgalactosamine glucose phosphate, n=30) + 30 UDP + 30 UMP in the cytosol. Minor teichoic acid synthesis (n=30), no gene assigned.
- 45 UDP-N-acetyl-D-galactosamine(2-) + 45 UDP-D-glucuronate ⇌ 45 H+ + teichuronic acid (GlcA + GalNac, 45 repeating unit) + 45 UDP + 45 UMP in the cytosol. teichuronic acid n=45 unlinked GalNAc-GlcA repeated, encoded by OOK_RS0110870 and unknown genes.
- UDP-N-acetylmuramoyl-L-alanyl-gamma-D-glutamyl-L-lysyl-D-alanyl-D-alanine + Undecaprenyl phosphate → Undecaprenyl-diphospho-N-acetylmuramoyl-L-alanyl-gamma-D-glutamyl-L-lysyl-D-alanyl-D-alanine + UMP in the cytosol. phospho-N-acetylmuramoyl-pentapeptide-transferase (gamma-glutamate) (EC 2.7.8.13), encoded by OOK_RS0104110.
- Undecaprenyl-diphospho-N-acetylmuramoyl-L-alanyl-gamma-D-glutamyl-L-lysyl-D-alanyl-D-alanine + UDP-N-acetyl-alpha-D-glucosamine(2-) → H+ + Undecaprenyl-diphospho-N-acetylmuramoyl-(N-acetylglucosamine)-L-alanyl-gamma-D-glutamyl-L-lysyl-D-alanyl-D-alanine + UDP in the cytosol. UDP-N-acetylglucosamine-N-acetylmuramyl-(pentapeptide)pyrophosphoryl-undecaprenol N-acetylglucosamine transferase (EC 2.4.1.227), encoded by OOK_RS0102600.
- ATP + Ammonium + Undecaprenyl-diphospho-N-acetylmuramoyl-(N-acetylglucosamine)-L-alanyl-gamma-D-glutamyl-L-lysyl-D-alanyl-D-alanine → ADP + H+ + phosphate + Undecaprenyl-diphospho-N-acetylmuramoyl-(N-acetylglucosamine)-L-alanyl-D-isoglutaminyl-L-lysyl-D-alanyl-D-alanine in the cytosol. glutamine synthetase (uaaGgla) (EC 6.3.1.2), encoded by OOK_RS0108130.
- Undecaprenyl phosphate + UDP-N-acetylmuramoyl-L-alanyl-D-glutamyl-meso-2,6-diaminopimeloyl-D-alanyl-D-alanine → Undecaprenyl-diphospho-N-acetylmuramoyl-L-alanyl-D-glutamyl-meso-2,6-diaminopimeloyl-D-alanyl-D-alanine + UMP in the cytosol. phospho-N-acetylmuramoyl-pentapeptide-transferase (meso-2,6-diaminopimelate) (EC 2.7.8.13), encoded by OOK_RS0104110.
- UDP-N-acetyl-alpha-D-glucosamine(2-) + Undecaprenyl-diphospho-N-acetylmuramoyl-L-alanyl-D-glutamyl-meso-2,6-diaminopimeloyl-D-alanyl-D-alanine → H+ + Undecaprenyl-diphospho-N-acetylmuramoyl-(N-acetylglucosamine)-L-ala-D-glu-meso-2,6-diaminopimeloyl-D-ala-D-ala + UDP in the cytosol. UDP-N-acetylglucosamine-N-acetylmuramyl-(pentapeptide)pyrophosphoryl-undecaprenol N-acetylglucosamine transferase (EC 2.4.1.227), encoded by OOK_RS0102600.
- ATP + Ammonium + Undecaprenyl-diphospho-N-acetylmuramoyl-(N-acetylglucosamine)-L-ala-D-glu-meso-2,6-diaminopimeloyl-D-ala-D-ala → ADP + H+ + phosphate + Undecaprenyl-diphospho-N-acetylmuramoyl-(N-acetylglucosamine)-L-alanyl-D-glutaminyl-meso-2,6-diaminopimeloyl-D-alanyl-D-alanine in the cytosol. glutamine synthetase (uaagmda) (EC 6.3.1.2), encoded by OOK_RS0108130.
- Peptidoglycan polymer (n-1 subunits) + H+ + Undecaprenyl-diphospho-N-acetylmuramoyl-(N-acetylglucosamine)-L-ala-D-glu-meso-2,6-diaminopimeloyl-D-ala-D-ala → Peptidoglycan polymer (n subunits) + CO2 + Undecaprenyl diphosphate in the cytosol. Peptidoglycan subunit synthesis, encoded by OOK_RS0104420 or OOK_RS0109605.
- H2O + Undecaprenyl diphosphate → H+ + phosphate + Undecaprenyl phosphate in the cytosol. undecaprenyl-diphosphatase (EC 3.6.1.27), encoded by OOK_RS0101155.
- Peptidoglycan polymer (n-1 subunits) + Prenol-45n teichoic acid-glucose substituted ⇌ glycerol teichoic acid (n=45), linked, glucose substituted + Undecaprenyl phosphate in the cytosol. Teichoic acid glucose substituted export, encoded by (OOK_RS0107505 or OOK_RS0100915) and (OOK_RS0100910 or OOK_RS0107500).
- Peptidoglycan polymer (n-1 subunits) + Prenol-45n teichoic acid ⇌ glycerol teichoic acid (n=45), linked, unsubstituted + Undecaprenyl phosphate in the cytosol. Teichoic acid unsubstituted export, encoded by (OOK_RS0100915 or OOK_RS0107505) and (OOK_RS0100910 or OOK_RS0107500).
- Prenol-45n teichoic acid + 45 UDPglucose ⇌ 45 H+ + Prenol-45n teichoic acid-glucose substituted + 45 UDP in the cytosol. Polyglycerol-phosphate alpha-glucosyltransferase, encoded by OOK_RS0100540 or OOK_RS0100545 or OOK_RS14795.
- Acetyl-CoA + D-Glucosamine 1-phosphate → N-Acetyl-D-glucosamine 1-phosphate + CoA + H+ in the cytosol. glucosamine-1-phosphate N-acetyltransferase (EC 2.3.1.157), encoded by 1144272.3.321_5_4.peg.
- ATP + Ammonium + Undecaprenyl-diphospho-N-acetylmuramoyl-(N-acetylglucosamine)-L-alanyl-D-glutamyl-L-lysyl-D-alanyl-D-alanine → ADP + H+ + phosphate + Undecaprenyl-diphospho-N-acetylmuramoyl-(N-acetylglucosamine)-L-alanyl-D-glutaminyl-L-lysyl-D-alanyl-D-alanine in the cytosol. glutamine synthetase (uaaAgld) (EC 6.3.1.2), encoded by OOK_RS0108130.
- Glycerol 3-phosphate + fa6coa,Iso-C16:0 CoA Isohexadecanoyl-CoA ⇌ 1-hexadecanoyl-sn-glycerol 3-phosphate + CoA in the cytosol. Hexadecanoyl(palmitoyl)-glycerol-3-phosphate O-acyltransferase, encoded by OOK_RS0102945 and OOK_RS0104345.
- 1,2-Diisoheptadecanoyl-sn-glycerol + UDPglucose ⇌ H+ + Monoglucosyl-1,2 diisoheptadecanoylglycerol + UDP in the cytosol. isoheptadecanoyl-UDP-glucosyltransferase (monoglucosyl), encoded by OOK_RS0103210.
- Monoglucosyl-1,2 diisoheptadecanoylglycerol + UDPglucose ⇌ Diglucosyl-1,2 diisoheptadecanoylglycerol + H+ + UDP in the cytosol. isoheptadecanoyl-UDP-glucosyltransferase (diglucosyl), encoded by OOK_RS0103210.
- 24 CDPglycerol + Diglucosyl-1,2 diisoheptadecanoylglycerol ⇌ 24 CMP + 24 H+ + Isoheptadecanoyllipoteichoic acid (n=24), linked, unsubstituted in the cytosol. isoheptadecanoyl-lipoteichoic acid synthesis (n=24), linked, unsubstituted (EC 2.7.8.12), no gene assigned.
- Isoheptadecanoyllipoteichoic acid (n=24), linked, unsubstituted + 24 UDPglucose ⇌ 24 H+ + Isoheptadecanoyllipoteichoic acid (n=24), linked, glucose substituted + 24 UDP in the cytosol. Isoheptadecanoyl-lipoteichoic acid synthesis n=24 linked glucose substituted, encoded by OOK_RS14795 or OOK_RS0100545 or OOK_RS0100540.
- 24 D-alanine + 24 ATP + Isoheptadecanoyllipoteichoic acid (n=24), linked, unsubstituted → 24 AMP + 24 H2O + Isoheptadecanoyllipoteichoic acid (n=24), linked, D-alanine substituted + 24 Diphosphate in the cytosol. Isoheptadecanoyl-lipoteichoic acid synthesis n=24 unlinked D-alanine substituted, encoded by OOK_RS0105930.
- Isoheptadecanoyllipoteichoic acid (n=24), linked, unsubstituted + 24 UDP-N-acetyl-alpha-D-glucosamine(2-) ⇌ 24 H+ + Isoheptadecanoyllipoteichoic acid (n=24), linked, N-acetyl-D-glucosamine + 24 UDP in the cytosol. isoheptadecanoyl-lipoteichoic acid synthesis (n=24), linked, N-acetylglucosamine substituted (EC 2.7.8.-), encoded by OOK_RS0101500.
- 1,2-Diisopentadecanoyl-sn-glycerol + UDPglucose ⇌ H+ + Monoglucosyl-1,2 diisopentadecanoylglycerol + UDP in the cytosol. isopentadecanoyl-UDP-glucosyltransferase (monoglucosyl), encoded by OOK_RS0103210.
- Monoglucosyl-1,2 diisopentadecanoylglycerol + UDPglucose ⇌ Diglucosyl-1,2 diisopentadecanoylglycerol + H+ + UDP in the cytosol. isopentadecanoyl-UDP-glucosyltransferase (diglucosyl), encoded by OOK_RS0103210.
- 1,2-Diisotetradecanoyl-sn-glycerol + UDPglucose ⇌ H+ + Monoglucosyl-1,2 diisotetradecanoylglycerol + UDP in the cytosol. isotetradecanoyl-UDP-glucosyltransferase (monoglucosyl), encoded by OOK_RS0103210.
- Monoglucosyl-1,2 diisotetradecanoylglycerol + UDPglucose ⇌ Diglucosyl-1,2 diisotetradecanoylglycerol + H+ + UDP in the cytosol. isotetradecanoyl-UDP-glucosyltransferase (diglucosyl), encoded by OOK_RS0103210.
- 1,2-Diisohexadecanoyl-sn-glycerol + UDPglucose ⇌ H+ + Monoglucosyl-1,2 diisohexadecanoylglycerol + UDP in the cytosol. isohexadecanoyl-UDP-glucosyltransferase (monoglucosyl), encoded by OOK_RS0103210.
- Monoglucosyl-1,2 diisohexadecanoylglycerol + UDPglucose ⇌ Diglucosyl-1,2 diisohexadecanoylglycerol + H+ + UDP in the cytosol. isohexadecanoyl-UDP-glucosyltransferase (diglucosyl), encoded by OOK_RS0103210.
- 1,2-Diacyl-sn-glycerol (ditetradecanoyl, n-C14:0) + UDPglucose ⇌ H+ + Monoglucosyl-1,2 dimyristoylglycerol + UDP in the cytosol. Myristoyl-UDP-glucosyltransferase monoglucosyl, encoded by OOK_RS0103210.
- Monoglucosyl-1,2 dimyristoylglycerol + UDPglucose ⇌ Diglucosyl-1,2 dimyristoylglycerol + H+ + UDP in the cytosol. Myristoyl-UDP-glucosyltransferase diglucosyl, encoded by OOK_RS0103210.
- D-Glucosamine 1-phosphate ⇌ D-Glucosamine 6-phosphate in the cytosol. phosphoglucosamine mutase (EC 5.4.2.10), encoded by 1144272.3.2015_3.peg or 1144272.3.2517_3.peg.
- 1,2-Diacyl-sn-glycerol (dihexadecanoyl, n-C16:0) + UDPglucose ⇌ H+ + Monoglucosyl-1,2 dipalmitoylglycerol + UDP in the cytosol. Palmitoyl-UDP-glucosyltransferase monoglucosyl, encoded by OOK_RS0103210.
- Monoglucosyl-1,2 dipalmitoylglycerol + UDPglucose ⇌ Diglucosyl-1,2 dipalmitoylglycerol + H+ + UDP in the cytosol. Palmitoyl-UDP-glucosyltransferase diglucosyl, encoded by OOK_RS0103210.
- Glycerol 3-phosphate + Stearoyl-CoA (n-C18:0CoA) → 1-octadecanoyl-sn-glycerol 3-phosphate + CoA in the cytosol. Stearoyl-glycerol-3-phosphate O-acyltransferase, encoded by OOK_RS0102945 and OOK_RS0104345.
- 1,2-Diacyl-sn-glycerol (dioctadecanoyl, n-C18:0) + UDPglucose → H+ + Monoglucosyl-1,2 distearoylglycerol + UDP in the cytosol. Stearoyl-UDP-glucosyltransferase monoglucosyl, encoded by OOK_RS0103210.
- Monoglucosyl-1,2 distearoylglycerol + UDPglucose → Diglucosyl-1,2 distearoylglycerol + H+ + UDP in the cytosol. Stearoyl-UDP-glucosyltransferase diglucosyl, encoded by OOK_RS0103210.
- 24 CDPglycerol + Diglucosyl-1,2 distearoylglycerol ⇌ 24 CMP + 24 H+ + Stearoyllipoteichoic acid (n=24), linked, unsubstituted in the cytosol. stearoyl-lipoteichoic acid synthesis (n=24), linked, unsubstituted (EC 2.7.8.12), no gene assigned.
- Stearoyllipoteichoic acid (n=24), linked, unsubstituted + 24 UDPglucose ⇌ 24 H+ + Stearoyllipoteichoic acid (n=24), linked, glucose substituted + 24 UDP in the cytosol. Stearoyl-lipoteichoic acsd synthesis n=24 linked glucose substituted, encoded by OOK_RS14795 or OOK_RS0100545 or OOK_RS0100540.
- 24 D-alanine + 24 ATP + Stearoyllipoteichoic acid (n=24), linked, unsubstituted → 24 AMP + 24 H2O + 24 Diphosphate + Stearoyllipoteichoic acid (n=24), linked, D-alanine substituted in the cytosol. Stearoyl-lipoteichoic acid synthesis n=24 unlinked D-alanine substituted, encoded by OOK_RS0105930.
- Stearoyllipoteichoic acid (n=24), linked, unsubstituted + 24 UDP-N-acetyl-alpha-D-glucosamine(2-) ⇌ 24 H+ + Stearoyllipoteichoic acid (n=24), linked, N-acetyl-D-glucosamine + 24 UDP in the cytosol. stearoyl-lipoteichoic acid synthesis (n=24), linked, N-acetylglucosamine substituted (EC 2.7.8.-), encoded by OOK_RS0101500.
- Glycerol 3-phosphate + Tetradecanoyl-CoA (n-C14:0CoA) ⇌ 1-tetradecanoyl-sn-glycerol 3-phosphate + CoA in the cytosol. Tetradecanoyl-CoA(myristoyl)-glycerol-3-phosphate O-acyltransferase, encoded by OOK_RS0104345 and OOK_RS0102945.
- 24 CDPglycerol + Diglucosyl-1,2 dianteisoheptadecanoylglycerol ⇌ Anteisoheptadecanoyllipoteichoic acid (n=24), linked, unsubstituted + 24 CMP + 24 H+ in the cytosol. anteisoheptadecanoyl-lipoteichoic acid synthesis (n=24), linked, unsubstituted (EC 2.7.8.12), no gene assigned.
- Anteisoheptadecanoyllipoteichoic acid (n=24), linked, unsubstituted + 24 UDPglucose ⇌ Anteisoheptadecanoyllipoteichoic acid (n=24), linked, glucose substituted + 24 H+ + 24 UDP in the cytosol. Anteisoheptadecanoyl-lipoteichoic acid synthesis n=24 linked glucose substituted, encoded by OOK_RS0100540 or OOK_RS0100545 or OOK_RS14795.
- Anteisoheptadecanoyllipoteichoic acid (n=24), linked, unsubstituted + 24 D-alanine + 24 ATP → Anteisoheptadecanoyllipoteichoic acid (n=24), linked, D-alanine substituted + 24 AMP + 24 H2O + 24 Diphosphate in the cytosol. Anteisoheptadecanoyl-lipoteichoic acid synthesis n=24 unlinked D-alanine substituted, encoded by OOK_RS0105930.
- Anteisoheptadecanoyllipoteichoic acid (n=24), linked, unsubstituted + 24 UDP-N-acetyl-alpha-D-glucosamine(2-) ⇌ Anteisoheptadecanoyllipoteichoic acid (n=24), linked, N-acetyl-D-glucosamine + 24 H+ + 24 UDP in the cytosol. anteisoheptadecanoyl-lipoteichoic acid synthesis (n=24), linked, N-acetylglucosamine substituted (EC 2.7.8.-), encoded by OOK_RS0101500.
- Myristoyllipoteichoic acid (n=24), linked, unsubstituted + 24 UDPglucose ⇌ 24 H+ + Myristoyllipoteichoic acid (n=24), linked, glucose substituted + 24 UDP in the cytosol. Myristoyl-lipoteichoic acid synthesis n=24 linked glucose substituted, encoded by OOK_RS0100540 or OOK_RS14795 or OOK_RS0100545.
- Palmitoyllipoteichoic acid (n=24), linked, unsubstituted + 24 UDPglucose ⇌ 24 H+ + Palmitoyllipoteichoic acid (n=24), linked, glucose substituted + 24 UDP in the cytosol. Palmitoyl-lipoteichoic acid synthesis n=24 linked glucose substituted, encoded by OOK_RS14795 or OOK_RS0100545 or OOK_RS0100540.
- Anteisopentadecanoyllipoteichoic acid (n=24), linked, unsubstituted + 24 UDPglucose ⇌ Anteisopentadecanoyllipoteichoic acid (n=24), linked, glucose substituted + 24 H+ + 24 UDP in the cytosol. Anteisopentadecanoyl-lipoteichoic acid synthesis n=24 linked glucose substituted, encoded by OOK_RS0100540 or OOK_RS0100545 or OOK_RS14795.
- Isotetradecanoyllipoteichoic acid (n=24), linked, unsubstituted + 24 UDPglucose ⇌ 24 H+ + Isotetradecanoyllipoteichoic acid (n=24), linked, glucose substituted + 24 UDP in the cytosol. Isotetradecanoyl-lipoteichoic acid synthesis n=24 linked glucose substituted, encoded by OOK_RS0100540 or OOK_RS0100545 or OOK_RS14795.
- Isopentadecanoyllipoteichoic acid (n=24), linked, unsubstituted + 24 UDPglucose ⇌ 24 H+ + Isopentadecanoyllipoteichoic acid (n=24), linked, glucose substituted + 24 UDP in the cytosol. Isopentadecanoyl-lipoteichoic acid synthesis n=24 linked glucose substituted, encoded by OOK_RS0100540 or OOK_RS14795 or OOK_RS0100545.
- Isohexadecanoyllipoteichoic acid (n=24), linked, unsubstituted + 24 UDPglucose ⇌ 24 H+ + Isohexadecanoyllipoteichoic acid (n=24), linked, glucose substituted + 24 UDP in the cytosol. Isohexadecanoyl-lipoteichoic acid synthesis n=24 linked glucose substituted, encoded by OOK_RS0100540 or OOK_RS0100545 or OOK_RS14795.
- 24 D-alanine + 24 ATP + Myristoyllipoteichoic acid (n=24), linked, unsubstituted → 24 AMP + 24 H2O + Myristoyllipoteichoic acid (n=24), linked, D-alanine substituted + 24 Diphosphate in the cytosol. Myristoyl-lipoteichoic acid synthesis n=24 unlinked D-alanine substituted, encoded by OOK_RS0105930.
- 24 D-alanine + 24 ATP + Palmitoyllipoteichoic acid (n=24), linked, unsubstituted → 24 AMP + 24 H2O + Palmitoyllipoteichoic acid (n=24), linked, D-alanine substituted + 24 Diphosphate in the cytosol. Palmitoyl-lipoteichoic acid synthesis n=24 unlinked D-alanine substituted, encoded by OOK_RS0105930.
- Anteisopentadecanoyllipoteichoic acid (n=24), linked, unsubstituted + 24 D-alanine + 24 ATP → Anteisopentadecanoyllipoteichoic acid (n=24), linked, D-alanine substituted + 24 AMP + 24 H2O + 24 Diphosphate in the cytosol. Anteisopentadecanoyl-lipoteichoic acid synthesis n=24 unlinked D-alanine substituted, encoded by OOK_RS0105930.
- 24 D-alanine + 24 ATP + Isotetradecanoyllipoteichoic acid (n=24), linked, unsubstituted → 24 AMP + 24 H2O + Isotetradecanoyllipoteichoic acid (n=24), linked, D-alanine substituted + 24 Diphosphate in the cytosol. Isotetradecanoyl-lipoteichoic acid synthesis n=24 unlinked D-alanine substituted, encoded by OOK_RS0105930.
- 24 D-alanine + 24 ATP + Isopentadecanoyllipoteichoic acid (n=24), linked, unsubstituted → 24 AMP + 24 H2O + Isopentadecanoyllipoteichoic acid (n=24), linked, D-alanine substituted + 24 Diphosphate in the cytosol. Isopentadecanoyl-lipoteichoic acid synthesis n=24 unlinked D-alanine substituted, encoded by OOK_RS0105930.
- 24 D-alanine + 24 ATP + Isohexadecanoyllipoteichoic acid (n=24), linked, unsubstituted → 24 AMP + 24 H2O + Isohexadecanoyllipoteichoic acid (n=24), linked, D-alanine substituted + 24 Diphosphate in the cytosol. Isohexadecanoyl-lipoteichoic acid synthesis n=24 unlinked D-alanine substituted, encoded by OOK_RS0105930.
- Myristoyllipoteichoic acid (n=24), linked, unsubstituted + 24 UDP-N-acetyl-alpha-D-glucosamine(2-) ⇌ 24 H+ + Myristoyllipoteichoic acid (n=24), linked, N-acetyl-D-glucosamine + 24 UDP in the cytosol. myristoyl-lipoteichoic acid synthesis (n=24), linked, N-acetylglucosamine substituted (EC 2.7.8.-), encoded by OOK_RS0101500.
- Palmitoyllipoteichoic acid (n=24), linked, unsubstituted + 24 UDP-N-acetyl-alpha-D-glucosamine(2-) ⇌ 24 H+ + Palmitoyllipoteichoic acid (n=24), linked, N-acetyl-D-glucosamine + 24 UDP in the cytosol. palmitoyl-lipoteichoic acid synthesis (n=24), linked, N-acetylglucosamine substituted (EC 2.7.8.-), encoded by OOK_RS0101500.
- Anteisopentadecanoyllipoteichoic acid (n=24), linked, unsubstituted + 24 UDP-N-acetyl-alpha-D-glucosamine(2-) ⇌ Anteisopentadecanoyllipoteichoic acid (n=24), linked, N-acetyl-D-glucosamine + 24 H+ + 24 UDP in the cytosol. anteisopentadecanoyl-lipoteichoic acid synthesis (n=24), linked, N-acetylglucosamine substituted (EC 2.7.8.-), encoded by OOK_RS0101500.
- Isotetradecanoyllipoteichoic acid (n=24), linked, unsubstituted + 24 UDP-N-acetyl-alpha-D-glucosamine(2-) ⇌ 24 H+ + Isotetradecanoyllipoteichoic acid (n=24), linked, N-acetyl-D-glucosamine + 24 UDP in the cytosol. isotetradecanoyl-lipoteichoic acid synthesis (n=24), linked, N-acetylglucosamine substituted (EC 2.7.8.-), encoded by OOK_RS0101500.
- Isopentadecanoyllipoteichoic acid (n=24), linked, unsubstituted + 24 UDP-N-acetyl-alpha-D-glucosamine(2-) ⇌ 24 H+ + Isopentadecanoyllipoteichoic acid (n=24), linked, N-acetyl-D-glucosamine + 24 UDP in the cytosol. isopentadecanoyl-lipoteichoic acid synthesis (n=24), linked, N-acetylglucosamine substituted (EC 2.7.8.-), encoded by OOK_RS0101500.
- Isohexadecanoyllipoteichoic acid (n=24), linked, unsubstituted + 24 UDP-N-acetyl-alpha-D-glucosamine(2-) ⇌ 24 H+ + Isohexadecanoyllipoteichoic acid (n=24), linked, N-acetyl-D-glucosamine + 24 UDP in the cytosol. isohexadecanoyl-lipoteichoic acid synthesis (n=24), linked, N-acetylglucosamine substituted (EC 2.7.8.-), encoded by OOK_RS0101500.
- H+ + NADPH + UDP-N-acetyl-3-O-(1-carboxyvinyl)-D-glucosamine → NADP+ + UDP-N-acetylmuramate in the cytosol. UDP-N-acetylenolpyruvoylglucosamine reductase (EC 1.1.1.158), encoded by OOK_RS0101455.
- L-alanine + ATP + UDP-N-acetylmuramate → ADP + H+ + phosphate + UDP-N-acetylmuramoyl-L-alanine in the cytosol. UDP-N-acetylmuramoyl-L-alanine synthetase (EC 6.3.2.8), encoded by OOK_RS0112570.
- ATP + D-Glutamate + UDP-N-acetylmuramoyl-L-alanine → ADP + H+ + phosphate + UDP-N-acetylmuramoyl-L-alanyl-D-glutamate in the cytosol. UDP-N-acetylmuramoyl-L-alanyl-D-glutamate synthetase (EC 6.3.2.9), encoded by OOK_RS0104115.
- meso-2,6-Diaminoheptanedioate + ATP + UDP-N-acetylmuramoyl-L-alanyl-D-glutamate → ADP + H+ + phosphate + UDP-N-acetylmuramoyl-L-alanyl-D-gamma-glutamyl-meso-2,6-diaminopimelate in the cytosol. UDP-N-acetylmuramoyl-L-alanyl-D-glutamyl-meso-2,6-diaminopimelate synthetase (EC 6.3.2.13), no gene assigned.
- D-Alanyl-D-alanine + ATP + UDP-N-acetylmuramoyl-L-alanyl-D-gamma-glutamyl-meso-2,6-diaminopimelate → ADP + H+ + phosphate + UDP-N-acetylmuramoyl-L-alanyl-D-glutamyl-meso-2,6-diaminopimeloyl-D-alanyl-D-alanine in the cytosol. UDP-N-acetylmuramoyl-L-alanyl-D-glutamyl-meso-2,6-diaminopimeloyl-D-alanyl-D-alanine synthetase (EC 6.3.2.15), no gene assigned.
- Farnesyl diphosphate + 8 Isopentenyl diphosphate → 8 Diphosphate + Undecaprenyl diphosphate in the cytosol. Undecaprenyl diphosphate synthase (EC 2.5.1.31), encoded by OOK_RS0108370.
- 2-Octaprenyl-6-methoxy-1,4-benzoquinone + S-Adenosyl-L-methionine → 2-Octaprenyl-3-methyl-6-methoxy-1,4-benzoquinone + S-Adenosyl-L-homocysteine + H+ in the cytosol. URFGTT (EC 2.1.1.-), encoded by 1144272.3.1721_13.peg or 1144272.3.1913_14.peg.

Genes: OOK_RS0101500, OOK_RS0105930, OOK_RS0105920, OOK_RS0105925, OOK_RS0105915, OOK_RS0100920, 1144272.3.321_5_4.peg, OOK_RS0108130, OOK_RS0102945, OOK_RS0104345, OOK_RS0103210, OOK_RS0104110, OOK_RS0104420, OOK_RS0109605, 1144272.3.2015_3.peg, 1144272.3.2517_3.peg, OOK_RS0100540, OOK_RS0100545, OOK_RS14795, OOK_RS0100915, OOK_RS0107505, OOK_RS0107500, OOK_RS0100910, OOK_RS0110870, OOK_RS0102600, OOK_RS0104115, OOK_RS0112570, OOK_RS0101455, OOK_RS0101155, OOK_RS0108370, 1144272.3.1721_13.peg, 1144272.3.1913_14.peg

Subsystem: Cell wall biosynthesis